Exchange and demand reactions in an organism or community that the file does not name
Subsystem of Ochrobactrum_A_rhizosphaerae_MAG_02_testmultiplegenomes (TheMEMOLab/SalmonMicrobialGenomeAtlas_SMGA), a genome-scale metabolic model of an organism or community that the file does not name. It holds 6 reactions.

Boundary reactions, extracellular space, both ways: Methane; Ectoine; Enterochelin; Fe-enterobactin; GMP; Ubiquinol-8.